Pathway: Sulfur relay system - Bradyrhizobium sp. ORS 278
KEGG pathway bra04122
Organism: Bradyrhizobium sp. ORS 278 (Prokaryotes > Bacteria > Alphaproteobacteria > Bradyrhizobium)
The steps and any description are KEGG's general ones. This genome's genes are matched to them by orthology.
Class: Genetic Information Processing > Folding, sorting and degradation

Ubiquitin and ubiquitin-like proteins (Ubls) are signalling messengers that control many cellular functions, such as cell proliferation, apoptosis, and DNA repair. It is suggested that Ub-protein modification evolved from prokaryotic sulfurtransfer systems. Molybdenum cofactor (Moco) and thiamin are sulfur-containing cofactors whose biosynthesis includes a key sulfur transfer step that uses unique sulfur carrier proteins, MoaD and ThiS. Ubiquitin, MoaD, and ThiS are all structurally related proteins whose C-termini are activated through adenylation by homologous E1-like enzymes. s2T biosynthesis may share similar chemistry with Moco and thiamin synthesis. In Saccharomyces cerevisiae, Urm1 and Uba4 function as part of a ubl protein conjugation system, though they have sequence homology to bacterial sulfur-transfer enzymes and the ability to function in sulfur transfer.

Interactions and regulation (reference wiring, genes placed by orthology):
Key: -> activation, -| inhibition, => induced expression, =| repressed expression, --- binding, -+- dissociation, ..> indirect effect, -/- lost interaction, ... state change.
nifS -> sseA/BRADO2770 [TST]/BRADO5429 [TST]
nifS -> conserved hypothetical protein
moaD --- BRADO0069 [moeB]
moaD -> moaE
nifS -> BRADO0069 [moeB]

Genes:
nifS (BRADO3539): Cysteine desulfurase (Nitrogenase metalloclusters biosynthesis protein nifS) [K04487; EC 2.8.1.7]
nifS (BRADO5423): cysteine desulfurase (Nitrogenase metalloclusters biosynthesis protein nifS) [K04487; EC 2.8.1.7]
BRADO2770: putative Thiosulfate sulfurtransferase (Rhodanese-like protein) [K01011; EC 2.8.1.1, 2.8.1.2]
BRADO5429: Thiosulfate sulfurtransferase (Rhodanese) [K01011; EC 2.8.1.1, 2.8.1.2]
sseA (BRADO5744): 3-mercaptopyruvate sulfurtransferase [K01011; EC 2.8.1.1, 2.8.1.2]
conserved hypothetical protein (BRADO5837): putative SirA-like protein [K04085; EC 2.8.1.-]
trmU (BRADO5894): tRNA (5-methylaminomethyl-2-thiouridylate)-methyltransferase [K00566; EC 2.8.1.13]
moaE (BRADO6059): Molybdenum cofactor biosynthesis protein E [K03635; EC 2.8.1.12]
moaA (BRADO4718): Molybdenum cofactor biosynthesis protein A [K03639; EC 4.1.99.22]
moaD (BRADO6058): Molybdenum cofactor biosynthesis protein D [K03636]
BRADO0069: putative Molybdopterin biosynthesis protein moeB [K21029; EC 2.7.7.80]
moaC (BRADO4111): molybdenum cofactor biosynthesis protein C [K03637; EC 4.6.1.17]
moaB (BRADO2012): Molybdenum cofactor biosynthesis protein B [K03638; EC 2.7.7.75]
thiS (BRADO5710): thiamine biosynthesis protein ThiS [K03154]
